AGORA2 Haemophilus haemolyticus M21127: NAD metabolism
Organism: Haemophilus haemolyticus M21127
13 reactions and 10 genes.
Reactions are grouped by the subsystem they have in other AGORA2 strains.

1. NAD Kinase, EC 2.7.1.23
   ATP + NAD+ → ADP + H+ + NADP+  (cytoplasm)
   Genes: GGA_RS02375

2. NAD kinase (dTTP), EC 2.7.1.23
   dTTP + NAD+ → dTDP + H+ + NADP+  (cytoplasm)
   Genes: GGA_RS02375

3. NAD synthase (nh3), EC 6.3.1.5, 6.3.5.1
   ATP + Deamino-NAD+ + Ammonium → AMP + H+ + NAD+ + Diphosphate  (cytoplasm)
   Genes: WP_005635623.1

4. NAD Synthase (Glutamine-Hydrolysing), EC 6.3.5.1
   ATP + Deamino-NAD+ + L-glutamine + H2O → AMP + L-glutamate + H+ + NAD+ + Diphosphate  (cytoplasm)
   Genes: WP_005635623.1

5. nicotinamide-nucleotide adenylyltransferase, EC 2.7.7.1, 2.7.7.18
   ATP + H+ + NMN → NAD+ + Diphosphate  (cytoplasm)

6. NMN phosphatase, EC 3.1.3.2
   ADP + H+ + NMN → ATP + N-Ribosylnicotinamide  (cytoplasm)
   Genes: GGA_RS04640

7. Purine-Nucleoside Phosphorylase, EC 2.4.2.-, 2.4.2.1
   phosphate + N-Ribosylnicotinamide ⇌ H+ + Nicotinamide + alpha-D-Ribose 1-phosphate  (cytoplasm)
   Genes: GGA_RS08340 or WP_005633051.1

8. nucleotide phosphatase, EC 2.4.2.1
   H+ + Nicotinate + alpha-D-Ribose 1-phosphate ⇌ Nicotinate D-ribonucleoside + phosphate  (cytoplasm)
   Genes: GGA_RS08340 or WP_005633051.1

9. Nicotinate-Nucleotide Diphosphorylase (Carboxylating), EC 2.4.2.19
   2 H+ + 5-Phospho-alpha-D-ribose 1-diphosphate + quinolinate(2-) → CO2 + Nicotinate D-ribonucleotide + Diphosphate  (cytoplasm)
   Genes: WP_005635295.1

10. Nicotinate-nucleotide dimethylbenzimidazole phosphoribosyltransferase, EC 2.4.2.21
   5,6-Dimethylbenzimidazole + Nicotinate D-ribonucleotide → N1-(5-Phospho-alpha-D-ribosyl)-5,6-dimethylbenzimidazole + H+ + Nicotinate  (cytoplasm)

11. NAPRTase, EC 2.4.2.11
   H+ + Nicotinate + 5-Phospho-alpha-D-ribose 1-diphosphate → Nicotinate D-ribonucleotide + Diphosphate  (cytoplasm)

12. Nicotinate D-Ribonucleotide Phosphohydrolase, EC 3.1.3.-, 3.1.3.5
   H2O + Nicotinate D-ribonucleotide → Nicotinate D-ribonucleoside + phosphate  (cytoplasm)
   Genes: GGA_RS05000

13. NAD(P) transhydrogenase (B-specific), EC 1.6.1.1
   NAD+ + NADPH ⇌ NADH + NADP+  (cytoplasm)
   Genes: GGA_RS04410 or WP_005634602.1 or GGA_RS04405